Pathway: Teichoic acid biosynthesis - Rhodopseudomonas palustris TIE-1
KEGG pathway rpt00552
Organism: Rhodopseudomonas palustris TIE-1 (Prokaryotes > Bacteria > Alphaproteobacteria > Rhodopseudomonas)
Genes are placed on KEGG's reference pathway by orthology. The organism may not use every step.
Class: Metabolism > Glycan biosynthesis and metabolism

Teichoic acids (TAs) are a class of cell surface glycopolymers found in the cell wall of Gram-positive bacteria. They are anionic polymers consisting of glycerol phosphate (GroP) or ribitol phosphate (RboP) repeat units linked by phosphodiester bonds. There are two types of teichoic acids: wall teichoic acid (WTA), which is attached to peptidoglycan by a disaccharide linkage unit, and lipoteichoic acid (LTA), which is attached to the plasma membrane by the Glc-DAG anchor. The repat units of both WTA and LTA may further be modified by glycosyl residues and/or D-alanine esters, generating structural variations.

## Reactions
- di-trans,poly-cis-Undecaprenyl diphosphate => di-trans,poly-cis-Undecaprenyl phosphate. di-trans,poly-cis-Undecaprenyl diphosphate + H2O <=> di-trans,poly-cis-Undecaprenyl phosphate + Orthophosphate (R05627, EC 3.6.1.27). Catalysed by undecaprenyl-diphosphatase: Rpal_0045.
- N-Acetyl-alpha-D-glucosaminyl-diphospho-ditrans,octacis-undecaprenol + UDP-N-acetyl-D-mannosamine => N-Acetyl-beta-D-mannosaminyl-(1->4)-N-acetyl-alpha-D-glucosaminyl-diphospho-ditrans,octacis-undecaprenol. UDP-N-acetyl-D-mannosamine + N-Acetyl-alpha-D-glucosaminyl-diphospho-ditrans,octacis-undecaprenol <=> N-Acetyl-beta-D-mannosaminyl-(1->4)-N-acetyl-alpha-D-glucosaminyl-diphospho-ditrans,octacis-undecaprenol + UDP (R06129, EC 2.4.1.187). Catalysed by N-acetylglucosaminyldiphosphoundecaprenol N-acetyl-beta-D-mannosaminyltransferase: Rpal_5063.

## Compounds on the reference map, across all species
UDP-N-acetyl-alpha-D-glucosamine; Choline; D-Alanine; CDP-choline; Phosphatidylglycerol; CDP-glycerol; Choline phosphate; 1,2-Diacyl-sn-glycerol; CDP-ribitol; di-trans,poly-cis-Undecaprenyl diphosphate; UDP-2-acetamido-4-dehydro-2,6-dideoxyglucose; di-trans,poly-cis-Undecaprenyl phosphate; N-Acetyl-beta-D-mannosaminyl-(1->4)-N-acetyl-alpha-D-glucosaminyl-diphospho-ditrans,octacis-undecaprenol; UDP-D-glucose; UDP-D-galactose; UDP-N-acetyl-D-glucosamine; UDP-N-acetyl-D-galactosamine; UDP-N-acetyl-D-mannosamine; beta-GlcNAc-P-undecaprenol; N-Acetyl-alpha-D-glucosaminyl-diphospho-ditrans,octacis-undecaprenol; 4-O-[(2R)-1-Glycerophospho]-N-acetyl-beta-D-mannosaminyl-(1->4)-N-acetyl-alpha-D-glucosaminyl-diphospho-ditrans,octacis-undecaprenol; PolyGroP-WTA; alpha-Glycosylated WTA; Und-PP-GlcNAc-ManNAc-GroP-RboP; PolyRboP-WTA; beta-Glycosylated WTA; (Ala)1 (Glc)1 (GlcNAc)1 (Gro)1 (ManNAc)1 (Rib-ol)2 (*)1 (P)3 (PP-Und)1; (GlcNAc)1 (Gro)2 (ManNAc)1 (P)2 (PP-Und)1; (GlcNAc)1 (Gro)2 (ManNAc)1 (Rib-ol)1 (*)1 (P)3 (PP-Und)1; alpha-O-GlcNAcylated WTA; (Ala)1 (GlcNAc)2 (Gro)2 (ManNAc)1 (Rib-ol)1 (*)1 (P)3 (PP-Und)1; beta-O-GlcNAcylated WTA; (Ala)1 (GlcNAc)2 (Gro)2 (ManNAc)1 (Rib-ol)1 (*)1 (P)3 (PP-Und)1; (GlcNAc)2 (Gro)2 (ManNAc)1 (Rib-ol)1 (*)1 (P)3 (PP-Und)1; (Ala)1 (GlcNAc)2 (Gro)2 (ManNAc)1 (Rib-ol)1 (*)1 (P)3 (PP-Und)1; (Ala)1 (Glc)1 (GlcNAc)1 (Gro)2 (ManNAc)1 (*)1 (P)2 (PP-Und)1; beta-Glc-DAG; Glc2-DAG; GroP-Glc2DAG; Polyglycerolphosphate lipoteichoic acid; (DAG)1 (Glc)2 (GlcNAc)1 (Gro)2 (*)1 (P)2; (Ala)1 (DAG)1 (Glc)2 (GlcNAc)1 (Gro)2 (*)1 (P)2; alpha-Glc-DAG; GalGlc-DAG; GroP-Gal-Glc-DAG; Polyglycerolphosphate lipoteichoic acid; Und-P-Gal; (DAG)1 (Gal)2 (Glc)1 (Gro)2 (*)1 (P)2; (Ala)1 (DAG)1 (Gal)2 (Glc)1 (Gro)2 (*)1 (P)2; UDP-AATGal; (FucNAc4N)1 (PP-Und)1; (FucNAc4N)1 (Glc)1 (PP-Und)1; (FucNAc4N)1 (Glc)1 (Rib-ol)1 (P)1 (PP-Und)1; (FucNAc4N)1 (GalNAc)1 (Glc)1 (Rib-ol)1 (P)1 (PP-Und)1; (FucNAc4N)1 (GalNAc)2 (Glc)1 (Rib-ol)1 (P)1 (PP-Und)1; (Cho)1 (FucNAc4N)1 (GalNAc)2 (Glc)1 (Rib-ol)1 (P)2 (PP-Und)1; (Cho)2 (FucNAc4N)1 (GalNAc)2 (Glc)1 (Rib-ol)1 (P)3 (PP-Und)1; (Cho)4 (FucNAc4N)2 (GalNAc)4 (Glc)2 (Rib-ol)2 (*)1 (P)6 (PP-Und)1; (Cho)4 (DAG)1 (FucNAc4N)2 (GalNAc)4 (Glc)3 (Rib-ol)2 (*)1 (P)6

## Related pathways
- Glycerolipid metabolism; Terpenoid backbone biosynthesis
